One subsystem of Generated by homology with MetaCyc database (JunGeng/Microbiota-D3), a genome-scale metabolic model of Streptococcus gordonii str. Challis substr. CH1: 5 reactions and 4 genes.

- ATP + (R)-mevalonate diphosphate => ADP + CO2 + isopentenyl diphosphate + phosphate in the system. diphosphomevalonate decarboxylase;mevalonate diphosphate decarboxylase (EC 4.1.1.33), encoded by WP_011999771.1.
- isopentenyl diphosphate <=> dimethylallyl diphosphate in the system. isopentenyl-diphosphate Delta-isomerase;isopentenyl-diphosphate delta-isomerase;isopentenyl diphosphate isomerase;isopentenyl pyrophosphate isomerase;IPP isomerase (EC 5.3.3.2), encoded by WP_125402432.1.
- 2 acetyl-CoA <=> acetoacetyl-CoA + CoA in the system. acetyl-CoA C-acetyltransferase;acetoacetyl-CoA thiolase;acetyl-CoA acetyltransferase;acetoacetyl-CoA beta-ketothiolase (EC 2.3.1.9), encoded by WP_011999774.1.
- acetoacetyl-CoA + acetyl-CoA + H2O <=> (S)-3-hydroxy-3-methylglutaryl-CoA + CoA + H+ in the system. hydroxymethylglutaryl CoA synthase;hydroxymethylglutaryl-CoA synthase;hydroxymethyl glutaryl-CoA synthase (EC 2.3.3.10), encoded by WP_011999775.1.
- CoA + (R)-mevalonate + 2 NADP+ <=> (S)-3-hydroxy-3-methylglutaryl-CoA + 2 NADPH + 2 H+ in the system. 3-hydroxy-3-methylglutaryl-CoA reductase;3-hydroxy-3-methylglutaryl coenzyme A reductase;3-hydroxy-3-methylglutaryl-coenzyme A reductase;hydroxymethylglutaryl-CoA reductase;3-hydroxy-3methylglutary-CoA reductase (EC 1.1.1.34), encoded by WP_011999774.1.

Subsystem: mevalonate pathway I